One subsystem of Corynebacterium_ureicelerivorans (opencobra/cobratoolbox), a genome-scale metabolic model of Corynebacterium ureicelerivorans: 3 reactions and 3 genes.

- H+ + D-Glucose 1-phosphate + dTTP → Diphosphate + dTDP-glucose(2-) in the cytosol. glucose-1-phosphate thymidylyltransferase (EC 2.7.7.24), encoded by g.244935.CDS.751.
- dTDP-glucose(2-) → H2O + dTDP-4-dehydro-6-deoxy-alpha-D-glucose(2-) in the cytosol. dTDPglucose 4,6-dehydratase (EC 4.2.1.46), encoded by g.244935.CDS.441.
- dTDP-4-dehydro-6-deoxy-alpha-D-glucose(2-) → dTDP-4-dehydro-6-deoxy-L-mannose(2-) in the cytosol. dTDP-4-dehydrorhamnose 3,5-epimerase (EC 5.1.3.13), encoded by g.244935.CDS.277.

Subsystem: Nucleotide sugar metabolism